One subsystem of Gut microbiome atlas model msp_0823, a genome-scale metabolic model of [Ruminococcus] sp. CAG:724 (metagenomic species pangenome msp_0823): 9 reactions.
The model file names no subsystems; reactions are grouped by the subsystem or pathway that their identifiers have in BiGG, VMH, KEGG or MetaCyc, so a group may be only a fragment of its pathway.

1. ATP:4-amino-5-hydroxymethyl-2-methylpyrimidine 5-phosphotransferase, EC 2.7.1.49
   ATP + Toxopyrimidine → ADP + 4-Amino-5-phosphomethyl-2-methylpyrimidine  (cytosol)

2. ATP:4-amino-2-methyl-5-phosphomethylpyrimidine phosphotransferase, EC 2.7.4.7
   ATP + 4-Amino-5-phosphomethyl-2-methylpyrimidine ⇌ ADP + 4-Amino-2-methyl-5-diphosphomethylpyrimidine  (cytosol)

3. 2-Methyl-4-amino-5-hydroxymethylpyrimidine-diphosphate:4-methyl-5-, EC 2.5.1.3
   H+ + 4-Methyl-5--2-phosphoethyl-thiazole + 4-Amino-2-methyl-5-diphosphomethylpyrimidine ⇌ PPi + Thiamine phosphate  (cytosol)

4. ATP:thiamin-phosphate phosphotransferase, EC 2.7.4.16
   ATP + Thiamine phosphate ⇌ ADP + TPP  (cytosol)

5. Thiamin diphosphate phosphohydrolase, EC 3.6.1.15
   H2O + TPP → Phosphate + H+ + Thiamine phosphate  (cytosol)

6. thiamin phosphatase, extracellular, EC 3.1.3.-, 3.1.3.2
   H2O + Thiamine phosphate → Phosphate + H+ + Thiamin  (cytosol)

7. ATP:4-methyl-5-(2-hydroxyethyl)-thiazole 2-phosphotransferase, EC 2.7.1.50
   ATP + 4-Methyl-5--2-hydroxyethyl-thiazole → ADP + 4-Methyl-5--2-phosphoethyl-thiazole  (cytosol)

8. 1-Deoxy-D-xylulose-5-phosphate pyruvate-lyase (carboxylating), EC 2.2.1.7
   Pyruvate + H+ + Glyceraldehyde3-phosphate → CO2 + 1-deoxy-D-xylulose5-phosphate  (cytosol)

9. L-cysteine:[ThiI] sulfurtransferase, EC 2.8.1.7
   L-Cysteine + C15811 ⇌ L-Alanine + C15812  (cytosol)

Subsystem: Thiamine metabolism